A KEGG organism pathway
Organism: Bacillus amyloliquefaciens LL3 (Prokaryotes > Bacteria > Bacilli > Bacillus)
The steps and any description are KEGG's general ones. This genome's genes are matched to them by orthology.

## Reactions
1D-myo-Inositol 3-phosphate => myo-Inositol. 1D-myo-Inositol 3-phosphate + H2O <=> myo-Inositol + Orthophosphate (R01187, EC 3.1.3.25). Catalysed by myo-inositol-1(or 4)-monophosphatase: yktc (LL3_00158), suhB (LL3_01576).
Inositol 1-phosphate => myo-Inositol. Inositol 1-phosphate + H2O <=> myo-Inositol + Orthophosphate (R01185, EC 3.1.3.25). Catalysed by myo-inositol-1(or 4)-monophosphatase: yktc, suhB.
myo-Inositol <=> 2,4,6/3,5-Pentahydroxycyclohexanone. myo-Inositol + NAD+ <=> 2,4,6/3,5-Pentahydroxycyclohexanone + NADH + H+ (R01183, EC 1.1.1.18). Catalysed by myo-inositol 2-dehydrogenase / D-chiro-inositol 1-dehydrogenase: iolG (LL3_04105).
2,4,6/3,5-Pentahydroxycyclohexanone <=> 3D-3,5/4-Trihydroxycyclohexane-1,2-dione. 2,4,6/3,5-Pentahydroxycyclohexanone <=> 3D-3,5/4-Trihydroxycyclohexane-1,2-dione + H2O (R02782, EC 4.2.1.44). Catalysed by inosose dehydratase: iolE (LL3_04107).
3D-3,5/4-Trihydroxycyclohexane-1,2-dione => 5-Deoxy-D-glucuronate. 3D-3,5/4-Trihydroxycyclohexane-1,2-dione + H2O <=> 5-Deoxy-D-glucuronate (R08603, EC 3.7.1.22). Catalysed by 3D-(3,5/4)-trihydroxycyclohexane-1,2-dione acylhydrolase (decyclizing): iolD (LL3_04108).
5-Deoxy-D-glucuronate <=> 2-Deoxy-5-keto-D-gluconic acid (R08503, EC 5.3.1.30). Catalysed by 5-deoxy-glucuronate isomerase: iolB (LL3_04110).
2-Deoxy-5-keto-D-gluconic acid => 2-Deoxy-5-keto-D-gluconic acid 6-phosphate. 2-Deoxy-5-keto-D-gluconic acid + ATP <=> 2-Deoxy-5-keto-D-gluconic acid 6-phosphate + ADP (R05661, EC 2.7.1.92). Catalysed by 5-dehydro-2-deoxygluconokinase: iolC (LL3_04109).
2-Deoxy-5-keto-D-gluconic acid 6-phosphate => Glycerone phosphate + 3-Oxopropanoate. 2-Deoxy-5-keto-D-gluconic acid 6-phosphate <=> 3-Oxopropanoate + Glycerone phosphate (R05378, EC 4.1.2.29). Catalysed by 6-phospho-5-dehydro-2-deoxy-D-gluconate aldolase: iolJ (LL3_04102).
3-Oxopropanoate => Acetyl-CoA. 3-Oxopropanoate + CoA + NAD+ <=> Acetyl-CoA + CO2 + NADH + H+ (R00705, EC 1.2.1.18, 1.2.1.27). Catalysed by malonate-semialdehyde dehydrogenase (acetylating) / methylmalonate-semialdehyde dehydrogenase: mmsA (LL3_04111).
3-Oxopropanoate => Acetyl-CoA. 3-Oxopropanoate + CoA + NADP+ <=> Acetyl-CoA + CO2 + NADPH + H+ (R00706, EC 1.2.1.18). Catalysed by malonate-semialdehyde dehydrogenase (acetylating) / methylmalonate-semialdehyde dehydrogenase: mmsA.
Glycerone phosphate => D-Glyceraldehyde 3-phosphate. D-Glyceraldehyde 3-phosphate <=> Glycerone phosphate (R01015, EC 5.3.1.1). Catalysed by triosephosphate isomerase (TIM): tpiA (LL3_03538).
myo-Inositol 4-phosphate => myo-Inositol. myo-Inositol 4-phosphate + H2O <=> myo-Inositol + Orthophosphate (R01186, EC 3.1.3.25). Catalysed by myo-inositol-1(or 4)-monophosphatase: yktc, suhB.
Phytic acid => D-myo-Inositol 1,2,4,5,6-pentakisphosphate. Phytic acid + H2O <=> D-myo-Inositol 1,2,4,5,6-pentakisphosphate + Orthophosphate (R03371, EC 3.1.3.8). Catalysed by 3-phytase: phy (LL3_02166).
1D-chiro-Inositol <=> 1-Keto-D-chiro-inositol. 1D-chiro-Inositol + NAD+ <=> 1-Keto-D-chiro-inositol + NADH + H+ (R09951, EC 1.1.1.369). Catalysed by myo-inositol 2-dehydrogenase / D-chiro-inositol 1-dehydrogenase: iolG.
1-Keto-D-chiro-inositol <=> 2,4,6/3,5-Pentahydroxycyclohexanone (R09952, EC 5.3.99.11). Catalysed by 2-keto-myo-inositol isomerase: iolI (LL3_04103).
scyllo-Inositol <=> 2,4,6/3,5-Pentahydroxycyclohexanone. scyllo-Inositol + NAD+ <=> 2,4,6/3,5-Pentahydroxycyclohexanone + NADH + H+ (R09953, EC 1.1.1.370). Catalysed by scyllo-inositol 2-dehydrogenase (NAD+): yisS (LL3_01173).
scyllo-Inositol <=> 2,4,6/3,5-Pentahydroxycyclohexanone. scyllo-Inositol + NADP+ <=> 2,4,6/3,5-Pentahydroxycyclohexanone + NADPH + H+ (R09954, EC 1.1.1.371, 1.1.1.-). Catalysed by scyllo-inositol 2-dehydrogenase (NADP+): LL3_03484; scyllo-inositol 2-dehydrogenase (NADP+): yulF (LL3_03184).

Name of this pathway: Inositol phosphate metabolism - Bacillus amyloliquefaciens LL3
KEGG pathway bql00562
Class: Metabolism > Carbohydrate metabolism
